Pyrimidine metabolism in Prevotella sp. CAG:5226
Subsystem of 1262930.0 (lanl/friendlyNets), a genome-scale metabolic model of Prevotella sp. CAG:5226. It holds 42 reactions and 27 genes.
The model file names no subsystems; reactions are grouped by the subsystem or pathway that their identifiers have in BiGG, VMH, KEGG or MetaCyc, so a group may be only a fragment of its pathway.

reaction | equation | compartment | EC | gene rule | PMID
rxn00364_c0: ATP:CMP phosphotransferase | ATP + CMP + H+ <=> ADP + CDP | cytosol | 2.7.4.14, 2.7.4.25 | CDA43919.1 or CDA44576.1 | -
rxn01219_c0: ATP:dCMP phosphotransferase | dCMP + ATP + H+ <=> dCDP + ADP | cytosol | 2.7.4.14, 2.7.4.25 | CDA43919.1 or CDA44576.1 | -
rxn01705_c0: dCTP:cytidine 5'-phosphotransferase | dCTP + Cytidine <=> CMP + H+ + dCDP | cytosol | 2.7.1.48 | CDA42275.1 | -
rxn01674_c0: dCTP:uridine 5'-phosphotransferase | Uridine + dCTP <=> H+ + UMP + dCDP | cytosol | 2.7.1.48 | CDA42275.1 | -
rxn01129_c0: dATP:uridine 5'-phosphotransferase | dATP + Uridine <=> dADP + H+ + UMP | cytosol | 2.7.1.48 | CDA42275.1 | -
rxn00708_c0: Uridine 5'-monophosphate phosphohydrolase | H2O + UMP => Phosphate + Uridine | cytosol | 3.1.3.5 | CDA45077.1 or CDA42993.1 | -
rxn01516_c0: dTTP:uridine 5'-phosphotransferase | Uridine + TTP => H+ + UMP + dTDP | cytosol | 2.7.1.48 | CDA42275.1 | -
rxn01370_c0: dGTP:uridine 5'-phosphotransferase | dGTP + Uridine <=> H+ + UMP + dGDP | cytosol | 2.7.1.48 | CDA42275.1 | -
rxn00119_c0: ATP:UMP phosphotransferase | ATP + H+ + UMP <=> ADP + UDP | cytosol | 2.7.4.14, 2.7.4.22, 2.7.4.4 | CDA44067.1 | -
rxn01679_c0: dUTP:uridine 5'-phosphotransferase | Uridine + dUTP <=> H+ + UMP + dUDP | cytosol | 2.7.1.48 | CDA42275.1 | -
rxn01706_c0: dUTP:cytidine 5'-phosphotransferase | dUTP + Cytidine <=> dUDP + CMP + H+ | cytosol | 2.7.1.48 | CDA42275.1 | -
rxn01510_c0: dGTP:cytidine 5'-phosphotransferase | dGTP + Cytidine <=> CMP + H+ + dGDP | cytosol | 2.7.1.48 | CDA42275.1 | -
rxn01512_c0: ATP:dTDP phosphotransferase | ATP + dTDP => ADP + TTP | cytosol | 2.7.4.6 | - | -
rxn01515_c0: dTTP:cytidine 5'-phosphotransferase | TTP + Cytidine => CMP + H+ + dTDP | cytosol | 2.7.1.48 | CDA42275.1 | -
rxn00712_c0: UTP:uridine 5'-phosphotransferase | UTP + Uridine => UDP + H+ + UMP | cytosol | 2.7.1.48 | CDA42275.1 | -
rxn01128_c0: dATP:cytidine 5'-phosphotransferase | dATP + Cytidine <=> CMP + H+ + dADP | cytosol | 2.7.1.48 | CDA42275.1 | -
rxn01218_c0: 2'-Deoxycytidine 5'-monophosphate phosphohydrolase | H2O + dCMP => Deoxycytidine + Phosphate | cytosol | 3.1.3.-, 3.1.3.5 | CDA42993.1 or CDA45077.1 | -
rxn01800_c0: Deoxycytidine aminohydrolase | H2O + H+ + Deoxycytidine => Deoxyuridine + NH3 | cytosol | 3.5.4.14, 3.5.4.5 | CDA44365.1 | -
rxn01799_c0: deoxyuridine:orthophosphate 2-deoxy-D-ribosyltransferase | Phosphate + Deoxyuridine <=> Uracil + deoxyribose-1-phosphate | cytosol | 2.4.2.1, 2.4.2.23, 2.4.2.3 | CDA45446.1 or CDA44679.1 | -
rxn00711_c0: UMP:diphosphate phospho-alpha-D-ribosyltransferase | Uracil + PRPP => PPi + H+ + UMP | cytosol | 2.4.2.9 | CDA44740.1 | -
rxn01217_c0: dCMP aminohydrolase | H2O + H+ + dCMP => dUMP + NH3 | cytosol | 3.5.4.12 | CDA44757.1 | -
rxn01521_c0: 2'-Deoxyuridine 5'-monophosphate phosphohydrolase | H2O + dUMP => Phosphate + Deoxyuridine | cytosol | 3.1.3.5 | CDA42993.1 or CDA42993.1 or CDA45077.1 | -
rxn01520_c0: 5,10-Methylenetetrahydrofolate:dUMP C-methyltransferase | 5-10-Methylenetetrahydrofolate + dUMP => dTMP + Dihydrofolate | cytosol | 2.1.1.45 | CDA44635.1 | -
rxn01145_c0: Thymidylate 5'-phosphohydrolase | dTMP + H2O => Thymidine + Phosphate | cytosol | 3.1.3.35, 3.1.3.5 | CDA45077.1 or CDA42993.1 | -
rxn01513_c0: ATP:dTMP phosphotransferase | ATP + H+ + dTMP => ADP + dTDP | cytosol | 2.7.4.12, 2.7.4.13, 2.7.4.9 | - | -
rxn01465_c0: (S)-Dihydroorotate amidohydrolase | S-Dihydroorotate + H2O <=> N-Carbamoyl-L-aspartate + H+ | cytosol | 3.5.2.3 | CDA44128.1 | -
rxn00363_c0: Cytidine-5'-monophosphate phosphohydrolase | H2O + CMP => Phosphate + Cytidine | cytosol | 3.1.3.5, 3.1.3.91 | CDA42993.1 or CDA45077.1 | -
rxn01368_c0: Cytidine aminohydrolase | H2O + H+ + Cytidine => NH3 + Uridine | cytosol | 3.5.4.5 | CDA44365.1 | -
rxn00414_c0: hydrogen-carbonate:L-glutamine amido-ligase (ADP-forming, carbamate-phosphorylating) | H2O + 2 ATP + L-Glutamine + H2CO3 => 2 ADP + Phosphate + L-Glutamate + 2 H+ + Carbamoylphosphate | cytosol | 6.3.5.5 | CDA44922.1 and CDA44923.1 | -
rxn01018_c0: Carbamoyl-phosphate:L-aspartate carbamoyltransferase | L-Aspartate + Carbamoylphosphate => Phosphate + H+ + N-Carbamoyl-L-aspartate | cytosol | 2.1.3.2 | CDA44358.1 or CDA44357.1 | -
rxn01361_c0: (S)-dihydroorotate:NAD+ oxidoreductase | NAD + S-Dihydroorotate <=> NADH + H+ + Orotate | cytosol | 1.3.1.14, 1.3.3.2 | CDA45218.1 or CDA45216.1 | -
rxn01362_c0: Orotidine-5'-phosphate:diphosphate phospho-alpha-D-ribosyl-transferase | Orotate + PRPP => PPi + H+ + Orotidylic acid | cytosol | 2.4.2.10 | CDA46124.1 | -
rxn00710_c0: orotidine-5'-phosphate carboxy-lyase (UMP-forming) | Orotidylic acid + H+ => UMP + CO2 | cytosol | 4.1.1.23 | CDA42332.1 | -
rxn00117_c0: ATP:UDP phosphotransferase | ATP + UDP => ADP + UTP | cytosol | 2.7.4.6 | - | -
rxn00463_c0: Uridine triphosphate pyrophosphohydrolase | H2O + UTP => PPi + 2 H+ + UMP | cytosol | 3.6.1.19, 3.6.1.8 | CDA44856.1 | -
rxn00412_c0: UTP:L-glutamine amido-ligase (ADP-forming) | H2O + ATP + L-Glutamine + UTP => ADP + Phosphate + L-Glutamate + CTP + 2 H+ | cytosol | 6.3.4.2 | CDA42431.1 | -
rxn05235_c0: 2'-Deoxyuridine 5'-triphosphate:oxydized-thioredoxin 2'-oxidoreductase | trdrd + CTP => trdox + H2O + dCTP | cytosol | 1.17.4.2 | CDA46133.1 or CDA45159.1 | -
rxn05289_c0: NADPH:oxidized-thioredoxin oxidoreductase | NADPH + H+ + trdox <=> NADP + trdrd | cytosol | 1.6.4.5, 1.8.1.9 | CDA42047.1 | -
rxn05236_c0: 2'-Deoxyuridine 5'-triphosphate:oxydized-thioredoxin 2'-oxidoreductase | UTP + trdrd => H2O + dUTP + trdox | cytosol | 1.17.4.2 | CDA46133.1 or CDA45159.1 | -
rxn01519_c0: dUTP nucleotidohydrolase | H2O + dUTP => PPi + 2 H+ + dUMP | cytosol | 3.6.1.19, 3.6.1.23 | CDA43966.1 | -
rxn00367_c0: CTP diphosphohydrolase (diphosphate-forming) | H2O + CTP => PPi + CMP + 2 H+ | cytosol | 3.6.1.-, 3.6.1.65, 3.6.1.8 | CDA44856.1 | -
rxn00410_c0: UTP:ammonia ligase(ADP-forming) | ATP + NH3 + UTP => ADP + Phosphate + CTP + 2 H+ | cytosol | 6.3.4.2 | CDA42431.1 | -